# Pinene, camphor and geraniol degradation - Rhizobium etli bv. phaseoli IE4803
KEGG pathway rep00907
Organism: Rhizobium etli bv. phaseoli IE4803 (Prokaryotes > Bacteria > Alphaproteobacteria > Rhizobium)
Projected from a reference pathway through KEGG orthologs, so not all of it need apply to this organism.
Class: Metabolism > Metabolism of terpenoids and polyketides

[Reactions]
- (2E)-5-Methylhexa-2,4-dienoyl-CoA => 3-Hydroxy-5-methylhex-4-enoyl-CoA. (2E)-5-Methylhexa-2,4-dienoyl-CoA + H2O <=> 3-Hydroxy-5-methylhex-4-enoyl-CoA (R08093, EC 4.2.1.17). Catalysed by enoyl-CoA hydratase: fadB (IE4803_CH00384); 3-hydroxyacyl-CoA dehydrogenase / enoyl-CoA hydratase / 3-hydroxybutyryl-CoA epimerase: fadJ (IE4803_CH00600).
- 3-Hydroxy-5-methylhex-4-enoyl-CoA => 5-Methyl-3-oxo-4-hexenoyl-CoA. 3-Hydroxy-5-methylhex-4-enoyl-CoA + NAD+ <=> 5-Methyl-3-oxo-4-hexenoyl-CoA + NADH + H+ (R08094, EC 1.1.1.35). Catalysed by 3-hydroxyacyl-CoA dehydrogenase / enoyl-CoA hydratase / 3-hydroxybutyryl-CoA epimerase: fadJ.
- cis-2-Methyl-5-isopropylhexa-2,5-dienoyl-CoA => 3-Hydroxy-2,6-dimethyl-5-methylene-heptanoyl-CoA. cis-2-Methyl-5-isopropylhexa-2,5-dienoyl-CoA + H2O <=> 3-Hydroxy-2,6-dimethyl-5-methylene-heptanoyl-CoA (R06411, EC 4.2.1.17). Catalysed by enoyl-CoA hydratase: fadB; 3-hydroxyacyl-CoA dehydrogenase / enoyl-CoA hydratase / 3-hydroxybutyryl-CoA epimerase: fadJ.
- trans-2-Methyl-5-isopropylhexa-2,5-dienoyl-CoA => 3-Hydroxy-2,6-dimethyl-5-methylene-heptanoyl-CoA. trans-2-Methyl-5-isopropylhexa-2,5-dienoyl-CoA + H2O <=> 3-Hydroxy-2,6-dimethyl-5-methylene-heptanoyl-CoA (R06412, EC 4.2.1.17). Catalysed by enoyl-CoA hydratase: fadB; 3-hydroxyacyl-CoA dehydrogenase / enoyl-CoA hydratase / 3-hydroxybutyryl-CoA epimerase: fadJ.
